# One carbon pool by folate - Streptococcus equi subsp. equi 4047
KEGG pathway seu00670
Organism: Streptococcus equi subsp. equi 4047 (Prokaryotes > Bacteria > Bacilli > Streptococcus)
Projected from a reference pathway through KEGG orthologs, so not all of it need apply to this organism.
Class: Metabolism > Metabolism of cofactors and vitamins

C1-unit interconversion, prokaryotes (module M00140, complete in this genome):
1. Tetrahydrofolate <=> 5,10-Methylenetetrahydrofolate. 5,10-Methylenetetrahydrofolate + Glycine + H2O <=> Tetrahydrofolate + L-Serine (R00945, EC 2.1.2.1). Catalysed by glycine hydroxymethyltransferase: SEQ_1165.
2. 5,10-Methylenetetrahydrofolate <=> 5,10-Methenyltetrahydrofolate. 5,10-Methylenetetrahydrofolate + NADP+ <=> 5,10-Methenyltetrahydrofolate + NADPH (R01220, EC 1.5.1.5). Catalysed by methylenetetrahydrofolate dehydrogenase (NADP+) / methenyltetrahydrofolate cyclohydrolase: SEQ_0638.
3. 5,10-Methenyltetrahydrofolate <=> 10-Formyltetrahydrofolate. 5,10-Methenyltetrahydrofolate + H2O <=> 10-Formyltetrahydrofolate + H+ (R01655, EC 3.5.4.9). Catalysed by methylenetetrahydrofolate dehydrogenase (NADP+) / methenyltetrahydrofolate cyclohydrolase: SEQ_0638.
4. 10-Formyltetrahydrofolate <=> Tetrahydrofolate. Tetrahydrofolate + Formate + ATP <=> ADP + Orthophosphate + 10-Formyltetrahydrofolate (R00943, EC 6.3.4.3). Catalysed by formate--tetrahydrofolate ligase: SEQ_1075.

Further reactions:
L-Methionine => S-Adenosyl-L-methionine. Orthophosphate + Diphosphate + S-Adenosyl-L-methionine <=> ATP + L-Methionine + H2O (R00177, EC 2.5.1.6). Catalysed by S-adenosylmethionine synthetase: SEQ_0706.
5,10-Methylenetetrahydrofolate <=> Dihydrofolate. dUMP + 5,10-Methylenetetrahydrofolate <=> Dihydrofolate + dTMP (R02101, EC 2.1.1.45). Catalysed by thymidylate synthase: SEQ_1110.
Dihydrofolate <=> Tetrahydrofolate. Tetrahydrofolate + NAD+ <=> Dihydrofolate + NADH + H+ (R00936, EC 1.5.1.3). Catalysed by dihydrofolate reductase: SEQ_1111.
Dihydrofolate <=> Tetrahydrofolate. Tetrahydrofolate + NADP+ <=> Dihydrofolate + NADPH + H+ (R00939, EC 1.5.1.3). Catalysed by dihydrofolate reductase: SEQ_1111.
Folinic acid => 5,10-Methenyltetrahydrofolate. ATP + Folinic acid + H+ <=> ADP + Orthophosphate + 5,10-Methenyltetrahydrofolate (R02301, EC 6.3.3.2). Catalysed by 5-formyltetrahydrofolate cyclo-ligase: SEQ_0274.
5,10-Methenyltetrahydrofolate => Tetrahydrofolate. 5'-Phosphoribosylglycinamide + 5,10-Methenyltetrahydrofolate + H2O <=> 5'-Phosphoribosyl-N-formylglycinamide + Tetrahydrofolate (R04326, EC 2.1.2.2). Catalysed by phosphoribosylglycinamide formyltransferase 1: SEQ_0029.
10-Formyltetrahydrofolate <=> Tetrahydrofolate. 10-Formyltetrahydrofolate + 5'-Phosphoribosylglycinamide <=> Tetrahydrofolate + 5'-Phosphoribosyl-N-formylglycinamide (R04325, EC 2.1.2.2). Catalysed by phosphoribosylglycinamide formyltransferase 1: SEQ_0029.
10-Formyltetrahydrofolate <=> Tetrahydrofolate. 10-Formyltetrahydrofolate + 1-(5'-Phosphoribosyl)-5-amino-4-imidazolecarboxamide <=> Tetrahydrofolate + 1-(5'-Phosphoribosyl)-5-formamido-4-imidazolecarboxamide (R04560, EC 2.1.2.3). Catalysed by phosphoribosylaminoimidazolecarboxamide formyltransferase / IMP cyclohydrolase: SEQ_0030.
Folate => Tetrahydrofolate. Tetrahydrofolate + 2 NAD+ <=> Folate + 2 NADH + 2 H+ (R00937, EC 1.5.1.3). Catalysed by dihydrofolate reductase: SEQ_1111.
Folate => Tetrahydrofolate. Tetrahydrofolate + 2 NADP+ <=> Folate + 2 NADPH + 2 H+ (R00940, EC 1.5.1.3). Catalysed by dihydrofolate reductase: SEQ_1111.
Folate <=> Dihydrofolate. Dihydrofolate + NAD+ <=> Folate + NADH + H+ (R02235, EC 1.5.1.3). Catalysed by dihydrofolate reductase: SEQ_1111.
Folate <=> Dihydrofolate. Dihydrofolate + NADP+ <=> Folate + NADPH + H+ (R02236, EC 1.5.1.3). Catalysed by dihydrofolate reductase: SEQ_1111.

Other genes on the map:
SEQ_1403: dihydrolipoamide dehydrogenase [K00382; EC 1.8.1.4]

Modules complete in this genome:
C1-unit interconversion, prokaryotes (M00140)
